One subsystem of 29466.62 (emmamglass/PATHGENN), a genome-scale metabolic model of Veillonella parvula: 7 reactions and 8 genes.
The model file names no subsystems; reactions are grouped by the subsystem or pathway that their identifiers have in BiGG, VMH, KEGG or MetaCyc, so a group may be only a fragment of its pathway.
Gene identifiers with a prefix, such as vpr:Vpar_0503, appear to be sequence matches in KEGG and can belong to other species.

- 6-Methylmercaptopurine + PRPP ⇌ 6-Methylthioinosine-5'-monophosphate + PPi + H+ in the cytosol. 6-Methylthiopurine 5'-Monophosphate Ribonucleotide:Diphosphate Phospho-D-Ribosyltransferase (EC 2.4.2.8), encoded by vpr:Vpar_0503.
- Mercaptopurine + PRPP ⇌ 6-Thioinosine 5'-monophosphate + PPi + H+ in the cytosol. 6-Thioinosine 5'-Monophosphate:Diphosphate Phospho-D-Ribosyltransferase (EC 2.4.2.8), encoded by vpr:Vpar_0503.
- H2O + NAD + 6-Thioinosine 5'-monophosphate ⇌ 6-Thioxanthine 5'-monophosphate + NADH + H+ in the cytosol. 6-thioinosine 5'-monophosphate:NAD+ oxidoreductase (EC 1.1.1.205), encoded by paen:P40081_30355 or pfu:PF0285 or bhl:Bache_0193 or vpr:Vpar_1054.
- 6-Thioxanthine 5'-monophosphate + H2O + ATP + L-Glutamine ⇌ 6-Thioguanosine monophosphate + PPi + AMP + L-Glutamate + 3 H+ in the cytosol. 6-Thioxanthine 5'-Monophosphate:L-Glutamine Amido-Ligase (Amp-Forming) (EC 6.3.5.2), encoded by vpr:Vpar_0181.
- Thioguanine + PRPP ⇌ 6-Thioguanosine monophosphate + PPi + H+ in the cytosol. 6-Thioguanosine Monophosphate:Diphosphate Phospho-D-Ribosyltransferase (EC 2.4.2.8), encoded by vpr:Vpar_0503.
- 5-Fluorodihydrouracil + H2O ⇌ 2-Fluoro-3-ureidopropionic acid + H+ in the cytosol. 5,6-dihydro-5-fluorouracil amidohydrolase (EC 3.5.2.2), encoded by vpr:Vpar_1266.
- 5'-Deoxy-5-fluorocytidine + H2O + H+ ⇌ Doxifluridine + NH3 in the cytosol. 5'-deoxy-5-fluorocytidine aminohydrolase (EC 3.5.4.5), encoded by vpr:Vpar_0409.

Genes: vpr:Vpar_0503, vpr:Vpar_1266, vpr:Vpar_0181, paen:P40081_30355, pfu:PF0285, bhl:Bache_0193, vpr:Vpar_1054, vpr:Vpar_0409

Subsystem: Drug metabolism - other enzymes